Coproplasma_avistercoris_corn_gapFilled_adapted (ParkinsonLab/Chicken_microbiome): L-isoleucine biosynthesis II
Organism: an organism or community that the file does not name
16 reactions and 5 genes.

- 2-Oxoglutarate + L-Leucine <-> L-Glutamate + 4MOP in the cytosol. L-Leucine:2-oxoglutarate aminotransferase (EC 2.6.1.42), encoded by k141_270_3933_2932.
- 2-Oxoglutarate + L-Valine <-> L-Glutamate + 3-Methyl-2-oxobutanoate in the cytosol. L-Valine:2-oxoglutarate aminotransferase (EC 2.6.1.42), encoded by k141_270_3933_2932.
- 2-Oxoglutarate + L-Isoleucine <-> L-Glutamate + 3MOP in the cytosol. L-Isoleucine:2-oxoglutarate aminotransferase (EC 2.6.1.42), encoded by k141_270_3933_2932.
- 2,3-Dihydroxy-isovalerate -> H2O + 3-Methyl-2-oxobutanoate in the cytosol. 2,3-Dihydroxy-3-methylbutanoate hydro-lyase (EC 4.2.1.9), encoded by k141_243_1553_3211.
- D-Citramalate <-> H2O + Citraconate in the cytosol. (R)-2-Methylmalate hydro-lyase (EC 4.2.1.35), encoded by k141_243_4429_5685.
- (2R)-2,3-dihydroxy-3-methylbutanoate -> H2O + 3-Methyl-2-oxobutanoate in the cytosol. (R)-2,3-Dihydroxy-3-methylbutanoate hydro-lyase (EC 4.2.1.9), encoded by k141_243_1553_3211.
- 2 Pyruvate + H+ -> CO2 + ALCTT in the cytosol. pyruvate:pyruvate acetaldehydetransferase (decarboxylating) (EC 2.2.1.6, 4.1.3.18), encoded by k141_619_2797_1247.
- ALCTT + TPP <-> Pyruvate + 2-Hydroxyethyl-ThPP in the cytosol. 2-Acetolactate pyruvate-lyase (carboxylating) (EC 2.2.1.6, 4.1.3.18), encoded by k141_619_2797_1247.
- Pyruvate + H+ + TPP -> CO2 + 2-Hydroxyethyl-ThPP in the cytosol. pyruvate:thiamin diphosphate acetaldehydetransferase (decarboxylating) (EC 2.2.1.6, 4.1.3.18), encoded by k141_619_2797_1247.
- 2-Hydroxyethyl-ThPP + 2-Oxobutyrate <-> TPP + 2-Aceto-2-hydroxybutanoate in the cytosol. (S)-2-Aceto-2-hydroxybutanoate pyruvate-lyase (carboxylating) (EC 2.2.1.6, 4.1.3.18), encoded by k141_619_2797_1247.
- TPP + (2S)-2-hydroxy-2-methyl-3-oxobutanoate <-> Pyruvate + 2-Hydroxyethyl-ThPP in the cytosol. (S)-2-Acetolactate pyruvate-lyase (carboxylating) (EC 2.2.1.6, 4.1.3.18), encoded by k141_619_2797_1247.
- Pyruvate + H+ + 2-Oxobutyrate -> CO2 + 2-Aceto-2-hydroxybutanoate in the cytosol. pyruvate:2-oxobutanoate acetaldehydetransferase (decarboxylating) (EC 2.2.1.6, 4.1.3.18), encoded by k141_619_2797_1247.
- H+ + NADPH + 2-Aceto-2-hydroxybutanoate <-> NADP + 2,3-Dihydroxy-3-methylvalerate in the cytosol. ketol-acid reductoisomerase (2-Acetolactate) (EC 1.1.1.86, 1.1.1.89), encoded by k141_437_7802_6822.
- 2,3-Dihydroxy-3-methylvalerate -> H2O + 3MOP in the cytosol. (R)-2,3-Dihydroxy-3-methylpentanoate hydro-lyase (EC 4.2.1.9), encoded by k141_243_1553_3211.
- 2,3-Dihydroxy-3-methylvalerate -> H2O + (R)-2-Oxo-3-methylpentanoate in the cytosol. dihydroxy-acid dehydratase (2,3-dihydroxy-3-methylpentanoate) (EC 4.2.1.9), encoded by k141_243_1553_3211.
- 2 Pyruvate + H+ -> CO2 + (2S)-2-hydroxy-2-methyl-3-oxobutanoate in the cytosol. pyruvate:pyruvate acetaldehydetransferase (decarboxylating) (EC 2.2.1.6, 4.1.3.18), encoded by k141_619_2797_1247.

Genes: k141_619_2797_1247, k141_270_3933_2932, k141_243_1553_3211, k141_243_4429_5685, k141_437_7802_6822